AGORA2 Streptococcus agalactiae CCUG 37737: Butanoate metabolism
Organism: Streptococcus agalactiae CCUG 37737
5 reactions and 10 genes.

- (S)-2-Acetolactate + H+ => (R)-Acetoin + CO2 in the cytosol. acetolactate decarboxylase (EC 4.1.1.5), encoded by WP_000005484.1 or SAG0060_RS117195.
- (R)-Acetoin + CoA + NAD+ <=> Acetaldehyde + Acetyl-CoA + H+ + NADH in the cytosol. acetoin dehydrogenase complex (EC 2.3.1.190), encoded by SAG0060_RS113095 and SAG0060_RS113100 and SAG0060_RS113090 and SAG0060_RS113085.
- R R 2 3 Butanediol + NAD+ <=> (R)-Acetoin + H+ + NADH in the cytosol. R R butanediol dehydrogenase (EC 1.1.1.4), encoded by SAG0060_RS113470.
- Acetoacetyl-CoA + H+ + NADPH => (S)-3-hydroxybutanoyl-CoA(4-) + NADP+ in the cytosol. acetoacetyl-CoA reductase reversible, encoded by (WP_000153115.1 or SAG0060_RS118065) or (WP_000153115.1 or SAG0060_RS118065).
- H2O + NAD+ + Succinic semialdehyde <=> 2 H+ + NADH + Succinate in the cytosol. succinate-semialdehyde dehydrogenase (NAD), reversible (EC 1.2.1.16, 1.2.1.24), encoded by SAG0060_RS115980.

Genes: WP_000005484.1, SAG0060_RS117195, SAG0060_RS113095, SAG0060_RS113100, SAG0060_RS113090, SAG0060_RS113085, SAG0060_RS113470, WP_000153115.1, SAG0060_RS118065, SAG0060_RS115980